Pentose phosphate pathway in an organism or community that the file does not name
Subsystem of GCF_039521305.1 (pascalaldo/bigg_models_data), a genome-scale metabolic model of an organism or community that the file does not name. It holds 14 reactions and 36 genes.
The model file names no subsystems; reactions are grouped by the subsystem or pathway that their identifiers have in BiGG, VMH, KEGG or MetaCyc, so a group may be only a fragment of its pathway.

reaction | equation | compartment | EC | gene rule | PMID
G6PDH2r: Glucose 6-phosphate dehydrogenase | D-Glucose 6-phosphate + Nicotinamide adenine dinucleotide phosphate <-> 6-phospho-D-glucono-1,5-lactone + H+ + Nicotinamide adenine dinucleotide phosphate - reduced | cytosol | 1.1.1.363, 1.1.1.49 | CLOINNGCF_039521305_00480 | -
PGL: 6-phosphogluconolactonase | 6-phospho-D-glucono-1,5-lactone + H2O -> 6-Phospho-D-gluconate + H+ | cytosol | 3.1.1.31 | CLOINNGCF_039521305_13945 | -
EDD: 6-phosphogluconate dehydratase | 6-Phospho-D-gluconate -> 2-Dehydro-3-deoxy-D-gluconate 6-phosphate + H2O | cytosol | 4.2.1.12 | CLOINNGCF_039521305_01435 | -
EDA: 2-dehydro-3-deoxy-phosphogluconate aldolase | 2-Dehydro-3-deoxy-D-gluconate 6-phosphate -> Glyceraldehyde 3-phosphate + Pyruvate | cytosol | 4.1.2.14, 4.1.2.55 | CLOINNGCF_039521305_06485 or CLOINNGCF_039521305_09255 or CLOINNGCF_039521305_14720 or CLOINNGCF_039521305_14815 or CLOINNGCF_039521305_20235 | -
TALA: Transaldolase | Glyceraldehyde 3-phosphate + Sedoheptulose 7-phosphate <-> D-Erythrose 4-phosphate + D-Fructose 6-phosphate | cytosol | 2.2.1.2 | CLOINNGCF_039521305_05585 or CLOINNGCF_039521305_20720 or CLOINNGCF_039521305_21665 | -
FBA3: Sedoheptulose 1,7-bisphosphate D-glyceraldehyde-3-phosphate-lyase | Sedoheptulose 1,7-bisphosphate <-> Dihydroxyacetone phosphate + D-Erythrose 4-phosphate | cytosol | 4.1.2.13 | CLOINNGCF_039521305_03850 or CLOINNGCF_039521305_07925 or CLOINNGCF_039521305_14360 or CLOINNGCF_039521305_14420 or CLOINNGCF_039521305_14755 | -
TKT2: Transketolase | D-Erythrose 4-phosphate + D-Xylulose 5-phosphate <-> D-Fructose 6-phosphate + Glyceraldehyde 3-phosphate | cytosol | 2.2.1.1 | CLOINNGCF_039521305_05295 or CLOINNGCF_039521305_05300 or CLOINNGCF_039521305_14050 or CLOINNGCF_039521305_14055 or (CLOINNGCF_039521305_14050 and CLOINNGCF_039521305_14055) | -
TKT1: Transketolase | Alpha-D-Ribose 5-phosphate + D-Xylulose 5-phosphate <-> Glyceraldehyde 3-phosphate + Sedoheptulose 7-phosphate | cytosol | 2.2.1.1 | CLOINNGCF_039521305_05295 or CLOINNGCF_039521305_05300 or CLOINNGCF_039521305_14050 or CLOINNGCF_039521305_14055 or (CLOINNGCF_039521305_14050 and CLOINNGCF_039521305_14055) | -
PFK_3: Phosphofructokinase (s7p) | ATP + Sedoheptulose 7-phosphate -> ADP + H+ + Sedoheptulose 1,7-bisphosphate | cytosol | 2.7.1.11 | CLOINNGCF_039521305_01735 or CLOINNGCF_039521305_16260 | -
GND: Phosphogluconate dehydrogenase | 6-Phospho-D-gluconate + Nicotinamide adenine dinucleotide phosphate -> CO2 + Nicotinamide adenine dinucleotide phosphate - reduced + D-Ribulose 5-phosphate | cytosol | 1.1.1.351, 1.1.1.44 | CLOINNGCF_039521305_00485 or CLOINNGCF_039521305_08510 or CLOINNGCF_039521305_09225 | -
RPE: Ribulose 5-phosphate 3-epimerase | D-Ribulose 5-phosphate <-> D-Xylulose 5-phosphate | cytosol | 5.1.3.1 | CLOINNGCF_039521305_07275 or CLOINNGCF_039521305_07560 or CLOINNGCF_039521305_09140 or CLOINNGCF_039521305_12630 or CLOINNGCF_039521305_14665 | -
RPI: Ribose-5-phosphate isomerase | Alpha-D-Ribose 5-phosphate <-> D-Ribulose 5-phosphate | cytosol | 5.3.1.6 | CLOINNGCF_039521305_00475 or CLOINNGCF_039521305_04925 or CLOINNGCF_039521305_09735 or CLOINNGCF_039521305_18945 or CLOINNGCF_039521305_20015 | -
G6PI: Glucose 6 phosphate isomerase | D-Glucose 6-phosphate <-> Beta D glucose 6 phosphate | cytosol | 5.1.3.15, 5.3.1.9 | CLOINNGCF_039521305_12440 | -
G6PBDH: Beta-D-Glucose-6-phosphate NADP+ 1-oxoreductase | Beta D glucose 6 phosphate + Nicotinamide adenine dinucleotide phosphate -> 6-phospho-D-glucono-1,5-lactone + H+ + Nicotinamide adenine dinucleotide phosphate - reduced | cytosol | 1.1.1.363, 1.1.1.49 | CLOINNGCF_039521305_00480 | -